A KEGG organism pathway
Organism: Sphingobium sp. JS3065 (Prokaryotes > Bacteria > Alphaproteobacteria > Sphingobium)
Derived from the reference map by orthology, which does not show that the pathway is active here.
Only part of this genome's gene assignments is listed here.

[Reaction sequence 1 (genes listed for only part of it)]
(1) UDP <=> dUDP. Reaction R02018.
(2) dUDP <=> dUTP. ATP + dUDP <=> ADP + dUTP (R02331, EC 2.7.4.6). Catalysed by nucleoside-diphosphate kinase: ndk (NUH86_11245).
(3) dUTP => dUMP. dUTP + H2O <=> dUMP + Diphosphate (R02100, EC 3.6.1.23). Catalysed by dUTP diphosphatase: dut (NUH86_11320).
(4) dUMP => dTMP. dUMP + 5,10-Methylenetetrahydrofolate <=> Dihydrofolate + dTMP (R02101, EC 2.1.1.45). Catalysed by thymidylate synthase: thyA (NUH86_02990).
(5) dTMP => dTDP. ATP + dTMP <=> ADP + dTDP (R02094, EC 2.7.4.9). Catalysed by dTMP kinase: tmk (NUH86_06080).
(6) dTDP <=> dTTP. ATP + dTDP <=> ADP + dTTP (R02093, EC 2.7.4.6). Catalysed by nucleoside-diphosphate kinase: ndk.

[Reaction sequence 2 (genes listed for only part of it)]
(1) IMP => N6-(1,2-Dicarboxyethyl)-AMP. Reaction R01135.
(2) N6-(1,2-Dicarboxyethyl)-AMP => AMP. N6-(1,2-Dicarboxyethyl)-AMP <=> Fumarate + AMP (R01083, EC 4.3.2.2). Catalysed by adenylosuccinate lyase: purB (NUH86_02975).
(3) AMP <=> ADP. Reaction R00127 or R00333.
(4) ADP <=> ATP. ATP + NDP <=> ADP + Nucleoside triphosphate (R00331, EC 2.7.4.6). Catalysed by nucleoside-diphosphate kinase: ndk.

[Reaction sequence 3 (genes listed for only part of it)]
(1) AMP => IMP. Reaction R00181.
(2) IMP => Inosine. IMP + H2O <=> Inosine + Orthophosphate (R01126, EC 3.1.3.5). Catalysed by 5'/3'-nucleotidase: surE (NUH86_09885).
(3) From the substrate of step 1: AMP => Adenosine. AMP + H2O <=> Adenosine + Orthophosphate (R00183, EC 3.1.3.5). Catalysed by 5'/3'-nucleotidase: surE.
(4) Adenosine => Inosine. Adenosine + H2O <=> Inosine + Ammonia (R01560, EC 3.5.4.4). Catalysed by purine-nucleoside/S-methyl-5'-thioadenosine phosphorylase / adenosine deaminase: pgeF (NUH86_14315).
(5) Inosine <=> Hypoxanthine. Inosine + Orthophosphate <=> Hypoxanthine + alpha-D-Ribose 1-phosphate (R01863, EC 2.4.2.1). Catalysed by purine-nucleoside/S-methyl-5'-thioadenosine phosphorylase / adenosine deaminase: pgeF.
(6) Hypoxanthine => Xanthine. Hypoxanthine + NAD+ + H2O <=> Xanthine + NADH + H+ (R01768, EC 1.17.1.4). Catalysed by xanthine dehydrogenase YagT iron-sulfur-binding subunit: paoA (NUH86_14900).
(7) Xanthine => Urate. Xanthine + NAD+ + H2O <=> Urate + NADH + H+ (R02103, EC 1.17.1.4). Catalysed by xanthine dehydrogenase YagT iron-sulfur-binding subunit: paoA.

[Reaction sequence 4 (genes listed for only part of it)]
(1) ADP => dADP. Reaction R02017.
(2) dADP <=> dATP. ATP + dADP <=> ADP + dATP (R01137, EC 2.7.4.6). Catalysed by nucleoside-diphosphate kinase: ndk.
(3) New starting compound: GDP => dGDP. Reaction R02019.
(4) dGDP <=> dGTP. ATP + dGDP <=> ADP + dGTP (R01857, EC 2.7.4.6). Catalysed by nucleoside-diphosphate kinase: ndk.
(5) New starting compound: CDP => dCDP. Reaction R02024.
(6) dCDP <=> dCTP. ATP + dCDP <=> ADP + dCTP (R02326, EC 2.7.4.6). Catalysed by nucleoside-diphosphate kinase: ndk.
(7) New starting compound: UDP <=> dUDP. Reaction R02018.
(8) dUDP <=> dUTP. Reaction R02331 (ndk), as in step 2 of reaction sequence 1.

[Reaction sequence 5 (genes listed for only part of it)]
(1) IMP => Xanthosine 5'-phosphate. IMP + NAD+ + H2O <=> Xanthosine 5'-phosphate + NADH + H+ (R01130, EC 1.1.1.205). Catalysed by IMP dehydrogenase: guaB (NUH86_11295).
(2) Xanthosine 5'-phosphate => GMP. Reaction R01230 or R01231.
(3) GMP <=> GDP. ATP + GMP <=> ADP + GDP (R00332, EC 2.7.4.8). Catalysed by guanylate kinase: gmk (NUH86_09005).
(4) GDP <=> GTP. ATP + GDP <=> ADP + GTP (R00330, EC 2.7.4.6). Catalysed by nucleoside-diphosphate kinase: ndk.

[Reaction sequence 6 (genes listed for only part of it)]
(1) UMP <=> UDP. ATP + UMP <=> ADP + UDP (R00158, EC 2.7.4.22). Catalysed by uridylate kinase: pyrH (NUH86_09300).
(2) UDP <=> UTP. ATP + UDP <=> ADP + UTP (R00156, EC 2.7.4.6). Catalysed by nucleoside-diphosphate kinase: ndk.
(3) UTP => CTP. Reaction R00571 or R00573.
(4) CTP <=> CDP. ATP + CDP <=> ADP + CTP (R00570, EC 2.7.4.6). Catalysed by nucleoside-diphosphate kinase: ndk.

[Reaction sequence 7 (genes listed for only part of it)]
(1) GMP => Guanosine. GMP + H2O <=> Guanosine + Orthophosphate (R01227, EC 3.1.3.5). Catalysed by 5'/3'-nucleotidase: surE.
(2) Guanosine <=> Guanine. Guanosine + Orthophosphate <=> Guanine + alpha-D-Ribose 1-phosphate (R02147, EC 2.4.2.1). Catalysed by purine-nucleoside/S-methyl-5'-thioadenosine phosphorylase / adenosine deaminase: pgeF.
(3) Guanine => Xanthine. Reaction R01676.
(4) Xanthine => Urate. Reaction R02103 (paoA), as in step 7 of reaction sequence 3.

[Further reactions]
* AMP => Adenine. AMP + H2O <=> Adenine + D-Ribose 5-phosphate (R00182, EC 3.2.2.4). Catalysed by AMP nucleosidase: NUH86_05980.
* dGMP => Deoxyguanosine. dGMP + H2O <=> Deoxyguanosine + Orthophosphate (R01968, EC 3.1.3.5). Catalysed by 5'/3'-nucleotidase: surE.
* dGMP <=> dGDP. ATP + dGMP <=> ADP + dGDP (R02090, EC 2.7.4.8). Catalysed by guanylate kinase: gmk.
* UMP => Uridine. UMP + H2O <=> Uridine + Orthophosphate (R00963, EC 3.1.3.5). Catalysed by 5'/3'-nucleotidase: surE.
* CMP => Cytidine. CMP + H2O <=> Cytidine + Orthophosphate (R00511, EC 3.1.3.5). Catalysed by 5'/3'-nucleotidase: surE.
* CMP <=> CDP. ATP + CMP <=> ADP + CDP (R00512, EC 2.7.4.25). Catalysed by CMP/dCMP kinase: cmk (NUH86_06805).
* dUMP => dUDP. ATP + dUMP <=> ADP + dUDP (R02098, EC 2.7.4.9). Catalysed by dTMP kinase: tmk.
* dUMP => Deoxyuridine. dUMP + H2O <=> Deoxyuridine + Orthophosphate (R02102, EC 3.1.3.5). Catalysed by 5'/3'-nucleotidase: surE.
* dCMP => Deoxycytidine. dCMP + H2O <=> Deoxycytidine + Orthophosphate (R01664, EC 3.1.3.5). Catalysed by 5'/3'-nucleotidase: surE.
* dCMP <=> dCDP. ATP + dCMP <=> ADP + dCDP (R01665, EC 2.7.4.25). Catalysed by CMP/dCMP kinase: cmk.
* dCTP => dUTP. dCTP + H2O <=> dUTP + Ammonia (R02325, EC 3.5.4.13). Catalysed by dCTP deaminase: dcd (NUH86_08745).
* dTMP => Thymidine. dTMP + H2O <=> Thymidine + Orthophosphate (R01569, EC 3.1.3.5). Catalysed by 5'/3'-nucleotidase: surE.
* Thymidine <=> Thymine. Thymidine + Orthophosphate <=> Thymine + 2-Deoxy-D-ribose 1-phosphate (R01570, EC 2.4.2.4). Catalysed by thymidine phosphorylase: NUH86_02255, NUH86_04660.
* dTTP => dTMP. dTTP + H2O <=> dTMP + Diphosphate (R11323, EC 3.6.1.9). Catalysed by nucleoside triphosphate diphosphatase: mazG (NUH86_06120).
* Adenosine <=> Adenine. Adenosine + Orthophosphate <=> Adenine + alpha-D-Ribose 1-phosphate (R01561, EC 2.4.2.1). Catalysed by purine-nucleoside/S-methyl-5'-thioadenosine phosphorylase / adenosine deaminase: pgeF.
* Xanthosine 5'-phosphate => Xanthosine. Xanthosine 5'-phosphate + H2O <=> Xanthosine + Orthophosphate (R02719, EC 3.1.3.5). Catalysed by 5'/3'-nucleotidase: surE.
* ATP => AMP. ATP + H2O <=> AMP + Diphosphate (R00087, EC 3.6.1.9). Catalysed by nucleoside triphosphate diphosphatase: mazG.
* GTP => GMP. GTP + H2O <=> GMP + Diphosphate (R00426, EC 3.6.1.9). Catalysed by nucleoside triphosphate diphosphatase: mazG.
* UTP => UMP. UTP + H2O <=> UMP + Diphosphate (R00662, EC 3.6.1.9). Catalysed by nucleoside triphosphate diphosphatase: mazG.
* CTP => CMP. CTP + H2O <=> CMP + Diphosphate (R00515, EC 3.6.1.9). Catalysed by nucleoside triphosphate diphosphatase: mazG.
* XTP => Xanthosine 5'-phosphate. XTP + H2O <=> Xanthosine 5'-phosphate + Diphosphate (R02720, EC 3.6.1.66). Catalysed by XTP/dITP diphosphohydrolase: rdgB (NUH86_17195).
* dIDP <=> dITP. ATP + dIDP <=> ADP + dITP (R03530, EC 2.7.4.6). Catalysed by nucleoside-diphosphate kinase: ndk.
* dITP => 2'-Deoxyinosine 5'-phosphate. dITP + H2O <=> 2'-Deoxyinosine 5'-phosphate + Diphosphate (R03531, EC 3.6.1.66). Catalysed by XTP/dITP diphosphohydrolase: rdgB.
* 2'-Deoxyinosine 5'-phosphate => Deoxyinosine. 2'-Deoxyinosine 5'-phosphate + H2O <=> Deoxyinosine + Orthophosphate (R12958, EC 3.1.3.5). Catalysed by 5'/3'-nucleotidase: surE.
* IDP <=> ITP. ATP + IDP <=> ADP + ITP (R00722, EC 2.7.4.6). Catalysed by nucleoside-diphosphate kinase: ndk.
* dAMP => Deoxyadenosine. dAMP + H2O <=> Deoxyadenosine + Orthophosphate (R02088, EC 3.1.3.5). Catalysed by 5'/3'-nucleotidase: surE.

This pathway is Nucleotide metabolism - Sphingobium sp. JS3065.
KEGG pathway spjs01232
Class: Pathway map

[Modules complete in this genome]
* Adenine ribonucleotide biosynthesis, IMP => ADP,ATP (M00049)
* Pyrimidine deoxyribonucleotide biosynthesis, UDP => dTTP (M00938)
